AGORA2 Bifidobacterium longum subsp longum 2 2B: Phenylalanine metabolism
Organism: Bifidobacterium longum subsp longum 2 2B
12 reactions and 22 genes.

reaction | equation | compartment | EC | gene rule | PMID
DDPA: 3-deoxy-D-arabino-heptulosonate 7-phosphate synthetase | D-Erythrose 4-phosphate + H2O + Phosphoenolpyruvate => 2-Dehydro-3-deoxy-D-arabino-heptonate 7-phosphate + phosphate | cytosol | 4.1.2.15 | unknown gene and (HMPREF1315_RS01130 or HMPREF1315_RS01125) and unknown gene | -
DHQS: 3-dehydroquinate synthase | 2-Dehydro-3-deoxy-D-arabino-heptonate 7-phosphate => 3-Dehydroquinate + phosphate | cytosol | 4.2.3.4 | WP_007057289.1 or HMPREF1315_RS07140 | -
DHQTi: 3-dehydroquinate dehydratase, irreversible | 3-Dehydroquinate => 3-Dehydroshikimate + H2O | cytosol | 4.2.1.10 | HMPREF1315_RS07145 or WP_007052141.1 | -
SHK3Dr: shikimate dehydrogenase | 3-Dehydroshikimate + H+ + NADPH <=> NADP+ + Shikimate | cytosol | 1.1.1.25 | HMPREF1315_RS00095 or WP_007056695.1 | -
SHKK: shikimate kinase | ATP + Shikimate => ADP + H+ + Shikimate 5-phosphate | cytosol | 2.7.1.71 | 1161745.3.763_1.peg | -
PSCVT: 3-phosphoshikimate 1-carboxyvinyltransferase | Phosphoenolpyruvate + Shikimate 5-phosphate <=> 5-O-(1-Carboxyvinyl)-3-phosphoshikimate + phosphate | cytosol | 2.5.1.19 | 1161745.3.278_6.peg | -
CHORS: chorismate synthase | 5-O-(1-Carboxyvinyl)-3-phosphoshikimate => chorismate + phosphate | cytosol | 4.2.3.5 | 1161745.3.764_9.peg or 1161745.3.765_9.peg | -
CHORM: chorismate mutase | chorismate => Prephenate | cytosol | 5.4.99.5 | 1161745.3.1145_10.peg | -
LARGNAT: L-arogenate:2-oxoglutarate aminotransferase | L-Arogenate + Oxaloacetate <=> L-aspartate + Prephenate | cytosol | 2.6.1.57 | 1161745.3.1203_16_21.peg or 1161745.3.1203_16_21.peg or 1161745.3.1716_21.peg or 1161745.3.231_21.peg or 1161745.3.595_20.peg or 1161745.3.721_21.peg | -
PHETA1: Phenylalanine Transaminase | 2-Oxoglutarate + L-phenylalanine <=> L-glutamate + keto-phenylpyruvate | cytosol | 2.6.1.1, 2.6.1.42, 2.6.1.5, 2.6.1.57, 2.6.1.58, 2.6.1.9 | 1161745.3.1203_16_21.peg or 1161745.3.1203_16_21.peg or 1161745.3.1716_21.peg or 1161745.3.231_21.peg or 1161745.3.595_20.peg or 1161745.3.721_21.peg | -
PHYCBOXL: L-Phenylalanine Carboxy-Lyase | H+ + L-phenylalanine => CO2 + 2-phenylethanamine | cytosol | 4.1.1.28, 4.1.1.53 | WP_007056839.1 or HMPREF1315_RS07430 | -
PhAL: L-Phenylalanine ammonia-lyase | L-phenylalanine <=> trans-Cinnamate + Ammonium | cytosol | - | WP_032736464.1 or HMPREF1315_RS09940 | -